# Pyrimidine metabolism - Enterobacter hormaechei subsp. xiangfangensis 34399
KEGG pathway eclx00240
Organism: Enterobacter hormaechei subsp. xiangfangensis 34399 (Prokaryotes > Bacteria > Enterobacteria > Enterobacter)
Derived from the reference map by orthology, which does not show that the pathway is active here.
Class: Metabolism > Nucleotide metabolism

De novo pyrimidine biosynthesis, glutamine (+ PRPP) => UMP (module M00051, complete in this genome):
1) L-Glutamine => Carbamoyl phosphate. 2 ATP + L-Glutamine + HCO3- + H2O <=> 2 ADP + Orthophosphate + L-Glutamate + Carbamoyl phosphate (R00575, EC 6.3.5.5). Catalysed by carbamoyl-phosphate synthase large subunit: carB (LI66_03460); carbamoyl-phosphate synthase small subunit: LI66_03455.
2) Carbamoyl phosphate => N-Carbamoyl-L-aspartate. Carbamoyl phosphate + L-Aspartate <=> Orthophosphate + N-Carbamoyl-L-aspartate (R01397, EC 2.1.3.2). Catalysed by aspartate carbamoyltransferase catalytic subunit: LI66_02505; aspartate carbamoyltransferase regulatory subunit: LI66_02500.
3) N-Carbamoyl-L-aspartate <=> (S)-Dihydroorotate. (S)-Dihydroorotate + H2O <=> N-Carbamoyl-L-aspartate (R01993, EC 3.5.2.3). Catalysed by dihydroorotase: LI66_02430, LI66_08125.
4) (S)-Dihydroorotate <=> Orotate. (S)-Dihydroorotate + Quinone <=> Orotate + Hydroquinone (R01868, EC 1.3.5.2). Catalysed by dihydroorotate dehydrogenase: LI66_07655.
5) Orotate + 5-Phospho-alpha-D-ribose 1-diphosphate <=> Orotidine 5'-phosphate. Orotidine 5'-phosphate + Diphosphate <=> Orotate + 5-Phospho-alpha-D-ribose 1-diphosphate (R01870, EC 2.4.2.10). Catalysed by orotate phosphoribosyltransferase: pyrE (LI66_00620).
6) Orotidine 5'-phosphate => UMP. Orotidine 5'-phosphate <=> UMP + CO2 (R00965, EC 4.1.1.23). Catalysed by orotidine-5'-phosphate decarboxylase: LI66_12170.

Pyrimidine deoxyribonucleotide biosynthesis, UDP => dTTP (module M00938, complete in this genome):
1) UDP => dUDP. dUDP + Thioredoxin disulfide + H2O <=> Thioredoxin + UDP (R02018, EC 1.17.4.1). Catalysed by ribonucleoside-diphosphate reductase alpha chain: LI66_15170, LI66_17440, LI66_23650; ribonucleoside-diphosphate reductase beta chain: LI66_15175, LI66_17445, LI66_23645.
2) dUDP <=> dUTP. ATP + dUDP <=> ADP + dUTP (R02331, EC 2.7.4.6). Catalysed by nucleoside-diphosphate kinase: LI66_16190.
3) dUTP => dUMP. dUTP + H2O <=> dUMP + Diphosphate (R02100, EC 3.6.1.23). Catalysed by dUTP diphosphatase: LI66_00630.
4) dUMP => dTMP. dUMP + 5,10-Methylenetetrahydrofolate <=> Dihydrofolate + dTMP (R02101, EC 2.1.1.45). Catalysed by thymidylate synthase: LI66_18140.
5) dTMP => dTDP. ATP + dTMP <=> ADP + dTDP (R02094, EC 2.7.4.9). Catalysed by dTMP kinase: LI66_08305.
6) dTDP <=> dTTP. ATP + dTDP <=> ADP + dTTP (R02093, EC 2.7.4.6). Catalysed by nucleoside-diphosphate kinase: LI66_16190.

Pyrimidine ribonucleotide biosynthesis, UMP => UDP/UTP,CDP/CTP (module M00052, complete in this genome):
1) UMP <=> UDP. ATP + UMP <=> ADP + UDP (R00158, EC 2.7.4.22). Catalysed by uridylate kinase: LI66_04080.
2) UDP <=> UTP. ATP + UDP <=> ADP + UTP (R00156, EC 2.7.4.6). Catalysed by nucleoside-diphosphate kinase: LI66_16190.
3) UTP => CTP. ATP + UTP + Ammonia <=> ADP + Orthophosphate + CTP (R00571, EC 6.3.4.2). Catalysed by CTP synthase: pyrG (LI66_17940). Alternatively: ATP + UTP + L-Glutamine + H2O <=> ADP + Orthophosphate + CTP + L-Glutamate (R00573, EC 6.3.4.2). Catalysed by CTP synthase: pyrG.
4) CTP <=> CDP. ATP + CDP <=> ADP + CTP (R00570, EC 2.7.4.6). Catalysed by nucleoside-diphosphate kinase: LI66_16190.

Pyrimidine degradation, uracil => 3-hydroxypropanoate (module M00939, complete in this genome):
1) Uracil => (Z)-3-Ureidoacrylate peracid. Uracil + Reduced FMN + Oxygen <=> (Z)-3-Ureidoacrylate peracid + FMN (R09936, EC 1.14.99.46). Catalysed by pyrimidine oxygenase: LI66_07890; flavin reductase: LI66_07865.
2) (Z)-3-Ureidoacrylate peracid => (Z)-3-Peroxyaminoacrylate. (Z)-3-Ureidoacrylate peracid + H2O <=> (Z)-3-Peroxyaminoacrylate + Carbamate (R09947, EC 3.5.1.110). Catalysed by ureidoacrylate peracid hydrolase: LI66_07885.
3) (Z)-3-Peroxyaminoacrylate <=> Aminoacrylate (R09982). Catalysed by aminoacrylate peracid reductase: LI66_07880.
4) Aminoacrylate => 3-Oxopropanoate. Aminoacrylate + H2O <=> 3-Oxopropanoate + Ammonia (R09983, EC 3.5.1.-). Catalysed by aminoacrylate hydrolase: LI66_07875.
5) 3-Oxopropanoate => 3-Hydroxypropanoate. 3-Hydroxypropanoate + NADP+ <=> 3-Oxopropanoate + NADPH + H+ (R09289, EC 1.1.1.-). Catalysed by 3-hydroxypropanoate dehydrogenase: LI66_07870; 3-hydroxy acid dehydrogenase / malonic semialdehyde reductase: LI66_10120.

Deoxyribonucleotide biosynthesis, ADP/GDP/CDP/UDP => dATP/dGTP/dCTP/dUTP (module M00053, complete in this genome):
1) ADP => dADP. dADP + Thioredoxin disulfide + H2O <=> Thioredoxin + ADP (R02017, EC 1.17.4.1). Catalysed by ribonucleoside-diphosphate reductase alpha chain: LI66_15170, LI66_17440, LI66_23650; ribonucleoside-diphosphate reductase beta chain: LI66_15175, LI66_17445, LI66_23645.
2) dADP => dATP. ATP + dADP <=> ADP + dATP (R01137, EC 2.7.4.6). Catalysed by nucleoside-diphosphate kinase: LI66_16190.
3) New starting compound: GDP => dGDP. dGDP + Thioredoxin disulfide + H2O <=> GDP + Thioredoxin (R02019, EC 1.17.4.1). Catalysed by ribonucleoside-diphosphate reductase alpha chain: LI66_15170, LI66_17440, LI66_23650; ribonucleoside-diphosphate reductase beta chain: LI66_15175, LI66_17445, LI66_23645.
4) dGDP => dGTP. ATP + dGDP <=> ADP + dGTP (R01857, EC 2.7.4.6). Catalysed by nucleoside-diphosphate kinase: LI66_16190.
5) New starting compound: CDP => dCDP. dCDP + Thioredoxin disulfide + H2O <=> Thioredoxin + CDP (R02024, EC 1.17.4.1). Catalysed by ribonucleoside-diphosphate reductase alpha chain: LI66_15170, LI66_17440, LI66_23650; ribonucleoside-diphosphate reductase beta chain: LI66_15175, LI66_17445, LI66_23645.
6) dCDP <=> dCTP. ATP + dCDP <=> ADP + dCTP (R02326, EC 2.7.4.6). Catalysed by nucleoside-diphosphate kinase: LI66_16190.
7) New starting compound: UDP => dUDP. Reaction R02018 (LI66_15170, LI66_17440, LI66_23650, LI66_15175, LI66_17445, LI66_23645), as in step 1 of module M00938.
8) dUDP <=> dUTP. Reaction R02331 (LI66_16190), as in step 2 of module M00938.

Further reactions:
Uracil => UMP. UMP + Diphosphate <=> Uracil + 5-Phospho-alpha-D-ribose 1-diphosphate (R00966, EC 2.4.2.9). Catalysed by uracil phosphoribosyltransferase: upp (LI66_16020).
UMP => Uridine. UMP + H2O <=> Uridine + Orthophosphate (R00963, EC 3.1.3.5, 3.1.3.-). Catalysed by 5'-nucleotidase: LI66_06085; 5'/3'-nucleotidase: surE (LI66_17825); pyrimidine 5'-nucleotidase: LI66_03185; 5'-nucleotidase / UDP-sugar diphosphatase: ushA (LI66_05185).
Uridine => UMP. ATP + Uridine <=> ADP + UMP (R00964, EC 2.7.1.48). Catalysed by uridine kinase: LI66_14620.
UMP => Uracil. UMP + H2O <=> Uracil + D-Ribose 5-phosphate (R12955, EC 3.2.2.10). Catalysed by pyrimidine/purine-5'-nucleotide nucleosidase: LI66_18015.
Uridine => UMP. UTP + Uridine <=> UDP + UMP (R00967). Catalysed by uridine kinase: LI66_14620.
Uridine => UMP. GTP + Uridine <=> GDP + UMP (R00968, EC 2.7.1.48). Catalysed by uridine kinase: LI66_14620.
Uridine => UMP. ITP + Uridine <=> IDP + UMP (R00970). Catalysed by uridine kinase: LI66_14620.
Uridine => Uracil. Uridine + H2O <=> Uracil + D-Ribose (R01080, EC 3.2.2.3, 3.2.2.8). Catalysed by pyrimidine-specific ribonucleoside hydrolase: rihA (LI66_05990).
Uridine <=> Uracil. Uridine + Orthophosphate <=> Uracil + alpha-D-Ribose 1-phosphate (R01876, EC 2.4.2.2, 2.4.2.3). Catalysed by uridine phosphorylase: LI66_01030; purine/pyrimidine-nucleoside phosphorylase: LI66_04635.
Uridine => UMP. dGTP + Uridine <=> dGDP + UMP (R01880). Catalysed by uridine kinase: LI66_14620.
Uridine => UMP. dTTP + Uridine <=> dTDP + UMP (R02097). Catalysed by uridine kinase: LI66_14620.
Uridine => UMP. dCTP + Uridine <=> dCDP + UMP (R02327). Catalysed by uridine kinase: LI66_14620.
Uridine => UMP. dUTP + Uridine <=> dUDP + UMP (R02332). Catalysed by uridine kinase: LI66_14620.
dUMP => dUDP. ATP + dUMP <=> ADP + dUDP (R02098, EC 2.7.4.9). Catalysed by dTMP kinase: LI66_08305.
dUMP => Deoxyuridine. dUMP + H2O <=> Deoxyuridine + Orthophosphate (R02102, EC 3.1.3.5, 3.1.3.89, 3.1.3.-). Catalysed by 5'-nucleotidase: LI66_06085; 5'/3'-nucleotidase: surE; 5'-nucleotidase: LI66_17125; 5'-deoxynucleotidase: LI66_15370; pyrimidine 5'-nucleotidase: LI66_03185; 5'-nucleotidase / UDP-sugar diphosphatase: ushA.
Deoxyuridine => dUMP. ATP + Deoxyuridine <=> ADP + dUMP (R02099, EC 2.7.1.21). Catalysed by thymidine kinase: LI66_12400.
Deoxyuridine <=> Uracil. Deoxyuridine + Orthophosphate <=> Uracil + 2-Deoxy-D-ribose 1-phosphate (R02484, EC 2.4.2.3, 2.4.2.4). Catalysed by uridine phosphorylase: LI66_01030; thymidine phosphorylase: LI66_03230.
dTMP => Thymidine. dTMP + H2O <=> Thymidine + Orthophosphate (R01569, EC 3.1.3.5, 3.1.3.89, 3.1.3.-). Catalysed by 5'-nucleotidase: LI66_06085; 5'/3'-nucleotidase: surE; 5'-nucleotidase: LI66_17125; 5'-deoxynucleotidase: LI66_15370; pyrimidine 5'-nucleotidase: LI66_03185; 5'-nucleotidase / UDP-sugar diphosphatase: ushA.
Thymidine => dTMP. ATP + Thymidine <=> ADP + dTMP (R01567, EC 2.7.1.21). Catalysed by thymidine kinase: LI66_12400.
dTMP => Thymine. dTMP + H2O <=> Thymine + 2-Deoxy-D-ribose 1-phosphate (R12956, EC 3.2.2.10). Catalysed by pyrimidine/purine-5'-nucleotide nucleosidase: LI66_18015.
Thymidine <=> Thymine + 2-Deoxy-D-ribose 1-phosphate. Thymidine + Orthophosphate <=> Thymine + 2-Deoxy-D-ribose 1-phosphate (R01570, EC 2.4.2.2, 2.4.2.4). Catalysed by thymidine phosphorylase: LI66_03230; purine/pyrimidine-nucleoside phosphorylase: LI66_04635.
dTTP => dTMP. dTTP + H2O <=> dTMP + Diphosphate (R11323, EC 3.6.1.9, 3.6.1.-). Catalysed by nucleoside triphosphate diphosphatase: mazG (LI66_17945); nucleoside triphosphate pyrophosphatase: LI66_20305.
Ureidoacrylate => Aminoacrylate + Carbamate. Ureidoacrylate + H2O <=> Aminoacrylate + Carbamate (R09980, EC 3.5.1.110). Catalysed by ureidoacrylate peracid hydrolase: LI66_07885.
UTP => UMP. UTP + H2O <=> UMP + Diphosphate (R00662, EC 3.6.1.9, 3.6.1.-). Catalysed by nucleoside triphosphate diphosphatase: mazG; nucleoside triphosphate pyrophosphatase: LI66_20305; UTP pyrophosphatase: LI66_19555.
UTP => dUTP. UTP + Formate <=> dUTP + CO2 + H2O (R11635, EC 1.1.98.6). Catalysed by ribonucleoside-triphosphate reductase (formate): LI66_02460.
CTP => CMP. CTP + H2O <=> CMP + Diphosphate (R00515, EC 3.6.1.65, 3.6.1.9, 3.6.1.-). Catalysed by nucleoside triphosphate diphosphatase: mazG; nucleoside triphosphate pyrophosphatase: LI66_20305; (d)CTP diphosphatase: LI66_08955.
CMP => Cytosine. CMP + H2O <=> Cytosine + D-Ribose 5-phosphate (R00510, EC 3.2.2.10). Catalysed by pyrimidine/purine-5'-nucleotide nucleosidase: LI66_18015.
Cytosine <=> Cytidine. Cytidine + Orthophosphate <=> Cytosine + alpha-D-Ribose 1-phosphate (R02296, EC 2.4.2.2). Catalysed by purine/pyrimidine-nucleoside phosphorylase: LI66_04635.
Cytidine => CMP. ATP + Cytidine <=> ADP + CMP (R00513, EC 2.7.1.48). Catalysed by uridine kinase: LI66_14620.
CMP => Cytidine. CMP + H2O <=> Cytidine + Orthophosphate (R00511, EC 3.1.3.5, 3.1.3.-). Catalysed by 5'-nucleotidase: LI66_06085; 5'/3'-nucleotidase: surE; pyrimidine 5'-nucleotidase: LI66_03185; 5'-nucleotidase / UDP-sugar diphosphatase: ushA.
Cytidine => CMP. UTP + Cytidine <=> UDP + CMP (R00516). Catalysed by uridine kinase: LI66_14620.
CMP <=> CDP. ATP + CMP <=> ADP + CDP (R00512, EC 2.7.4.25). Catalysed by CMP/dCMP kinase: cmk (LI66_07515).
dCTP => dCMP. dCTP + H2O <=> dCMP + Diphosphate (R01668, EC 3.6.1.65). Catalysed by (d)CTP diphosphatase: LI66_08955.
dCMP => Deoxycytidine. dCMP + H2O <=> Deoxycytidine + Orthophosphate (R01664, EC 3.1.3.5, 3.1.3.89, 3.1.3.-). Catalysed by 5'-nucleotidase: LI66_06085; 5'/3'-nucleotidase: surE; 5'-nucleotidase: LI66_17125; 5'-deoxynucleotidase: LI66_15370; pyrimidine 5'-nucleotidase: LI66_03185; 5'-nucleotidase / UDP-sugar diphosphatase: ushA.
dCMP <=> dCDP. ATP + dCMP <=> ADP + dCDP (R01665, EC 2.7.4.25). Catalysed by CMP/dCMP kinase: cmk.
2'-Deoxy-5-hydroxymethylcytidine-5'-diphosphate => 2'-Deoxy-5-hydroxymethylcytidine-5'-triphosphate. 2'-Deoxy-5-hydroxymethylcytidine-5'-diphosphate + ATP <=> 2'-Deoxy-5-hydroxymethylcytidine-5'-triphosphate + ADP (R00139, EC 2.7.4.6). Catalysed by nucleoside-diphosphate kinase: LI66_16190.
Deoxycytidine => Deoxyuridine. Deoxycytidine + H2O <=> Deoxyuridine + Ammonia (R02485, EC 3.5.4.5). Catalysed by cytidine deaminase: LI66_14880.
dCTP => dUTP. dCTP + H2O <=> dUTP + Ammonia (R02325, EC 3.5.4.13). Catalysed by dCTP deaminase: LI66_14615.
Cytidine => CMP. GTP + Cytidine <=> GDP + CMP (R00517, EC 2.7.1.48). Catalysed by uridine kinase: LI66_14620.
Cytidine => CMP. dATP + Cytidine <=> dADP + CMP (R01548). Catalysed by uridine kinase: LI66_14620.
Cytidine => Uridine. Cytidine + H2O <=> Uridine + Ammonia (R01878, EC 3.5.4.5). Catalysed by cytidine deaminase: LI66_14880.
Cytidine => CMP. dGTP + Cytidine <=> dGDP + CMP (R02091). Catalysed by uridine kinase: LI66_14620.
Cytidine => Cytosine. Cytidine + H2O <=> Cytosine + D-Ribose (R02137, EC 3.2.2.8). Catalysed by pyrimidine-specific ribonucleoside hydrolase: rihA.
Cytidine => CMP. dCTP + Cytidine <=> dCDP + CMP (R02371). Catalysed by uridine kinase: LI66_14620.
Cytidine => CMP. dUTP + Cytidine <=> dUDP + CMP (R02372). Catalysed by uridine kinase: LI66_14620.
CTP => dCTP. CTP + Formate <=> dCTP + CO2 + H2O (R11636, EC 1.1.98.6). Catalysed by ribonucleoside-triphosphate reductase (formate): LI66_02460.
2',3'-Cyclic UMP => 3'-UMP. 2',3'-Cyclic UMP + H2O <=> 3'-UMP (R03538, EC 3.1.4.16). Catalysed by 2',3'-cyclic-nucleotide 2'-phosphodiesterase / 3'-nucleotidase: cpdB (LI66_02295).
3'-UMP => Uridine. 3'-UMP + H2O <=> Uridine + Orthophosphate (R01877, EC 3.1.3.6). Catalysed by 2',3'-cyclic-nucleotide 2'-phosphodiesterase / 3'-nucleotidase: cpdB; 5'/3'-nucleotidase: surE.
2',3'-Cyclic CMP => 3'-CMP. 2',3'-Cyclic CMP + H2O <=> 3'-CMP (R03929, EC 3.1.4.16). Catalysed by 2',3'-cyclic-nucleotide 2'-phosphodiesterase / 3'-nucleotidase: cpdB.
3'-CMP => Cytidine. 3'-CMP + H2O <=> Cytidine + Orthophosphate (R02370, EC 3.1.3.6). Catalysed by 2',3'-cyclic-nucleotide 2'-phosphodiesterase / 3'-nucleotidase: cpdB; 5'/3'-nucleotidase: surE.

Modules complete in this genome:
De novo pyrimidine biosynthesis, glutamine (+ PRPP) => UMP (M00051)
Pyrimidine ribonucleotide biosynthesis, UMP => UDP/UTP,CDP/CTP (M00052)
Deoxyribonucleotide biosynthesis, ADP/GDP/CDP/UDP => dATP/dGTP/dCTP/dUTP (M00053)
Pyrimidine deoxyribonucleotide biosynthesis, UDP => dTTP (M00938)
Pyrimidine degradation, uracil => 3-hydroxypropanoate (M00939)
